Cardiolipin Biosynthesis CL(22:5(4Z,7Z,10Z,13Z,16Z)/16:0/20:4(5Z,8Z,11Z,14Z)/16:1(9Z)) (SMP0233954)

Organism: Homo sapiens
Category: Metabolite Pathway / Metabolic

Summary:
Cardiolipin (CL) is an important component of the inner mitochondrial membrane where it constitutes about 20% of the total lipid composition. It is essential for the optimal function of numerous enzymes that are involved in mitochondrial energy metabolism (Wikipedia). Cardiolipin biosynthesis occurs mainly in the mitochondria, but there also exists an alternative synthesis route for CDP-diacylglycerol that takes place in the endoplasmic reticulum. This second route may supplement this pathway. All membrane-localized enzymes are coloured dark green in the image. First, dihydroxyacetone phosphate (or glycerone phosphate) from glycolysis is used by the cytosolic enzyme glycerol-3-phosphate dehydrogenase [NAD(+)] to synthesize sn-glycerol 3-phosphate. Second, the mitochondrial outer membrane enzyme glycerol-3-phosphate acyltransferase esterifies an acyl-group to the sn-1 position of sn-glycerol 3-phosphate to form 1-acyl-sn-glycerol 3-phosphate (lysophosphatidic acid or LPA). Third, the enzyme 1-acyl-sn-glycerol-3-phosphate acyltransferase converts LPA into phosphatidic acid (PA or 1,2-diacyl-sn-glycerol 3-phosphate) by esterifying an acyl-group to the sn-2 position of the glycerol backbone. PA is then transferred to the inner mitochondrial membrane to continue cardiolipin synthesis. Fourth, magnesium-dependent phosphatidate cytidylyltransferase catalyzes the conversion of PA into CDP-diacylglycerol. Fifth, CDP-diacylglycerol--glycerol-3-phosphate 3-phosphatidyltransferase synthesizes phosphatidylglycerophosphate (PGP). Sixth, phosphatidylglycerophosphatase and protein-tyrosine phosphatase dephosphorylates PGP to form phosphatidylglycerol (PG). Last, cardiolipin synthase catalyzes the synthesis of cardiolipin by transferring a phosphatidyl group from a second CDP-diacylglycerol to PG. It requires a divalent metal cation cofactor.

Reactions among these elements:
1. Cytidine triphosphate + PA(22:5(4Z,7Z,10Z,13Z,16Z)/16:0) => Pyrophosphate + CDP-DG(22:5(4Z,7Z,10Z,13Z,16Z)/16:0); catalyst: Phosphatidate cytidylyltransferase 2 (CDS2)
2. Dihydroxyacetone phosphate + NADH => Glycerol 3-phosphate + NAD; catalyst: Glycerol-3-phosphate dehydrogenase [NAD(+)], cytoplasmic (GPD1)
3. CDP-DG(22:5(4Z,7Z,10Z,13Z,16Z)/16:0) + Glycerol 3-phosphate => PGP(22:5(4Z,7Z,10Z,13Z,16Z)/16:0) + Cytidine monophosphate; catalyst: CDP-diacylglycerol--glycerol-3-phosphate 3-phosphatidyltransferase, mitochondrial (PGS1)
4. Osbondoyl-CoA + Glycerol 3-phosphate => Coenzyme A + LysoPA(22:5(4Z,7Z,10Z,13Z,16Z)/0:0); catalyst: Glycerol-3-phosphate acyltransferase (GPAM)

Proteins:
Glycerol-3-phosphate dehydrogenase [NAD(+)], cytoplasmic (GPD1, P21695); 1-Acyl-sn-glycerol-3-phosphate acyltransferase epsilon (AGPAT5, Q9NUQ2); Phosphatidate cytidylyltransferase 2 (CDS2, O95674); CDP-diacylglycerol--glycerol-3-phosphate 3-phosphatidyltransferase, mitochondrial (PGS1, Q32NB8); Phosphatidylglycerophosphatase and protein-tyrosine phosphatase 1 (PTPMT1, Q8WUK0); Cardiolipin synthase (CRLS1, Q9UJA2); Glycerol-3-phosphate acyltransferase

Genes in the diagram:
GPAM

Metabolites:
CDP-DG(20:4(5Z,8Z,11Z,14Z)/16:1(9Z)); CDP-DG(22:5(4Z,7Z,10Z,13Z,16Z)/16:0); Coenzyme A; Cytidine monophosphate; Cytidine triphosphate; Dihydroxyacetone phosphate; Glycerol 3-phosphate; Hydrogen Ion; LysoPA(22:5(4Z,7Z,10Z,13Z,16Z)/0:0); NAD; NADH; Osbondoyl-CoA; PA(22:5(4Z,7Z,10Z,13Z,16Z)/16:0); PG(16:0/16:0); PGP(22:5(4Z,7Z,10Z,13Z,16Z)/16:0); Phosphate; Pyrophosphate; Water

References:
PMID 16678169, PMID 21173190, PMID 22409430, PMID 18238778, PMID 16460752, PMID 24549054, PMID 7772607, PMID 14702039, PMID 17974005